One subsystem of EMBL GEMs Bacillus clausii KSM K16, a genome-scale metabolic model of Bacillus clausii KSM K16: 6 reactions and 7 genes.
The model file names no subsystems; reactions are grouped by the subsystem or pathway that their identifiers have in BiGG, VMH, KEGG or MetaCyc, so a group may be only a fragment of its pathway.

reaction | equation | compartment | EC | gene rule | PMID
Isocitrate lyase | Isocitrate => Glyoxylate + Succinate | cytosol | 4.1.3.1 | WP_011247815.1 | -
Malate synthase | Acetyl-CoA + Glyoxylate + H2O => CoA + H+ + L-Malate | cytosol | 2.3.3.9 | WP_011247017.1 | -
Malic enzyme (NAD) | L-Malate + NAD+ => CO2 + NADH + Pyruvate | cytosol | 1.1.1.39 | WP_041823652.1 | -
Malic enzyme (NADP) | L-Malate + NADP+ => CO2 + NADPH + Pyruvate | cytosol | 1.1.1.40 | WP_011247566.1 or WP_041823652.1 | -
Inorganic diphosphatase | H2O + Diphosphate => H+ + 2 Phosphate | cytosol | 3.6.1.1 | SR921_RS14575 [WP_011247572_1] or WP_011247745.1 | -
Phosphoenolpyruvate carboxykinase | ATP + Oxaloacetate => ADP + CO2 + Phosphoenolpyruvate | cytosol | 4.1.1.49 | WP_011247721.1 | -

Genes: WP_011247815.1, WP_011247017.1, WP_041823652.1, WP_011247566.1, SR921_RS14575, WP_011247745.1, WP_011247721.1

Subsystem: Anaplerotic Reactions